Pathway: Bacterial secretion system - Rhodococcus sp. AH-ZY2
KEGG pathway rhoy03070
Organism: Rhodococcus sp. AH-ZY2 (Prokaryotes > Bacteria > Actinomycetota > Rhodococcus)
The steps and any description are KEGG's general ones. This genome's genes are matched to them by orthology.
Class: Environmental Information Processing > Membrane transport

Genes
secD (QNA09_10065): (GenBank) protein translocase subunit SecD [K03072]
secF (QNA09_10070): (GenBank) protein translocase subunit SecF [K03074]
secE (QNA09_16595): (GenBank) preprotein translocase subunit SecE [K03073]
secG (QNA09_10790): (GenBank) preprotein translocase subunit SecG [K03075]
secY (QNA09_15730): (GenBank) preprotein translocase subunit SecY [K03076]
yajC (QNA09_10060): (GenBank) preprotein translocase subunit YajC [K03210]
yidC (QNA09_23605): (GenBank) membrane protein insertase YidC [K03217]
secA (QNA09_14775): (GenBank) preprotein translocase subunit SecA [K03070; EC 7.4.2.8]
ftsY (QNA09_08875): (GenBank) signal recognition particle-docking protein FtsY [K03110]
ffh (QNA09_08895): (GenBank) signal recognition particle protein [K03106; EC 3.6.5.4]
tatA (QNA09_11430): (GenBank) Sec-independent protein translocase subunit TatA [K03116]
tatB (QNA09_06135): (GenBank) Sec-independent protein translocase protein TatB [K03117]
tatC (QNA09_11435): (GenBank) twin-arginine translocase subunit TatC [K03118]
